AGORA 1.03 Bacteroides sp. 4_1_36: Valine, leucine, and isoleucine metabolism
Organism: Bacteroides sp. 4_1_36
27 reactions and 13 genes.

- (R)-2,3-Dihydroxy-3-methylbutanoate => 3-methyl-2-oxobutanoate + H2O in the cytosol. dihydroxy-acid dehydratase (2,3-dihydroxy-3-methylbutanoate) (EC 4.2.1.9), encoded by 457393.3.peg.1935.
- 3-Carboxy-3-hydroxy-4-methylpentanoate + CoA + H+ <=> 3-methyl-2-oxobutanoate + Acetyl-CoA + H2O in the cytosol. 3-methyl-2-oxobutanoate synthase, encoded by 457393.3.peg.1527.
- 2-Oxoglutarate + L-valine <=> 3-methyl-2-oxobutanoate + L-glutamate(1-) in the cytosol. Valine Transaminase (EC 2.6.1.42, 2.6.1.6), encoded by 457393.3.peg.2165.
- 2-Oxoglutarate + L-isoleucine <=> 3-methyl-2-oxopentanoate + L-glutamate(1-) in the cytosol. Isoleucine Transaminase (EC 2.6.1.42), encoded by 457393.3.peg.2165.
- 2-Oxoglutarate + L-leucine <=> 4-methyl-2-oxopentanoate + L-glutamate(1-) in the cytosol. Leucine Transaminase (EC 2.6.1.42, 2.6.1.6, 2.6.1.67), encoded by 457393.3.peg.2165.
- Acetyl-CoA + H2O + pyruvate => (R)-2-Methylmalate + CoA + H+ in the cytosol. citramalate synthase, encoded by 457393.3.peg.1524.
- (R)-2-Methylmalate <=> 2-Methylmaleate + H2O in the cytosol. (R)-2-methylmalate dehydratase, no gene assigned.
- 2-Methylmaleate + H2O <=> D-erythro-3-Methylmalate in the cytosol. 3-isopropylmalate/(R)-2-methylmalate dehydratase, no gene assigned.
- D-erythro-3-Methylmalate + NAD+ => 2-Oxobutanoate + CO2 + NADH in the cytosol. (2R,3S)-3-methylmalate:NAD+ oxidoreductase, no gene assigned.
- 2-Oxobutanoate + Hydroxy ethyl Thiamin diphosphate <=> (S)-2-Aceto-2-hydroxybutanoate + Thiamine diphosphate in the cytosol. (S)-2-Aceto-2-hydroxybutanoate pyruvate-lyase (carboxylating), encoded by 457393.3.peg.1933 and 457393.3.peg.1934.
- (S)-2-Aceto-2-hydroxybutanoate <=> (R)-3-Hydroxy-3-methyl-2-oxopentanoate in the cytosol. (S)-2-Aceto-2-hydroxybutanoate isomerase, encoded by 457393.3.peg.1931.
- (R)-2,3-Dihydroxy-3-methylpentanoate + NADP+ <=> (R)-3-Hydroxy-3-methyl-2-oxopentanoate + H+ + NADPH in the cytosol. (R)-2,3-Dihydroxy-3-methylpentanoate:NADP+ oxidoreductase, encoded by 457393.3.peg.1931.
- (S)-2-Aceto-2-hydroxybutanoate + H+ + NADPH <=> (R)-2,3-Dihydroxy-3-methylpentanoate + NADP+ in the cytosol. ketol-acid reductoisomerase (2-Acetolactate) (EC 1.1.1.86), encoded by 457393.3.peg.1931.
- (R)-2,3-Dihydroxy-3-methylpentanoate => 3-methyl-2-oxopentanoate + H2O in the cytosol. Dihydroxy-acid dehydratase (2,3-dihydroxy-3-methylpentanoate) (EC 4.2.1.9), encoded by 457393.3.peg.1935.
- H+ + pyruvate + Thiamine diphosphate => CO2 + Hydroxy ethyl Thiamin diphosphate in the cytosol. pyruvatethiamin diphosphate acetaldehydetransferase, encoded by 457393.3.peg.1933 and 457393.3.peg.1934.
- (S)-2-Acetolactate + Thiamine diphosphate <=> Hydroxy ethyl Thiamin diphosphate + pyruvate in the cytosol. 2-Acetolactate pyruvate-lyase (carboxylating) (EC 2.2.1.6), encoded by 457393.3.peg.1933 and 457393.3.peg.1934.
- S-Acetyldihydrolipoamide + Thiamine diphosphate => Hydroxy ethyl Thiamin diphosphate + lipoamide in the cytosol. Lipoamide synthase, no gene assigned.
- 3-Carboxy-2-hydroxy-4-methylpentanoate + NAD+ <=> 3-Carboxy-4-methyl-2-oxopentanoate + H+ + NADH in the cytosol. 3-isopropylmalate dehydrogenase (EC 1.1.1.85), encoded by 457393.3.peg.1522.
- 3-Carboxy-4-methyl-2-oxopentanoate + H+ => 4-methyl-2-oxopentanoate + CO2 in the cytosol. 2-Oxo-4-methyl-3-carboxypentanoate decarboxylation (EC 1.1.1.85), no gene assigned.
- 3-Carboxy-2-hydroxy-4-methylpentanoate <=> 2-Isopropylmaleate + H2O in the cytosol. 3-isopropylmalate dehydratase (EC 4.2.1.33), encoded by 457393.3.peg.1525 and 457393.3.peg.1526.
- 2-Isopropylmaleate + H2O <=> 3-Carboxy-3-hydroxy-4-methylpentanoate in the cytosol. 2-isopropylmalate hydratase (EC 4.2.1.33), encoded by 457393.3.peg.1525 and 457393.3.peg.1526.
- (R)-2,3-Dihydroxy-3-methylbutanoate + NADP+ <=> (S)-2-Acetolactate + H+ + NADPH in the cytosol. ketol-acid reductoisomerase (2,3-dihydroxy-3-methylbutanoate) (EC 1.1.1.383, 1.1.1.86), encoded by 457393.3.peg.1931.
- (S)-2-Acetolactate <=> 2-Oxo-3-hydroxyisovalerate in the cytosol. (S)-2-Acetolactate isomerase, encoded by 457393.3.peg.1931.
- (R)-2,3-Dihydroxy-3-methylbutanoate + NADP+ <=> 2-Oxo-3-hydroxyisovalerate + H+ + NADPH in the cytosol. ketol-acid reductoisomerase (2,3-dihydroxy-3-methylbutanoate), encoded by 457393.3.peg.1931.
- 2 H2O + 3 L-leucine => CO2 + 2 Isocaproate + Isovalerate, 3-Methylbutanoate + 3 Ammonium in the cytosol. Leucine oxidation by gut bacteria, no gene assigned.
- H+ + (S)-methylmalonyl-CoA(5-) => CO2 + Propanoyl-CoA in the cytosol. Methylmalonyl Coenzyme A Decarboxylase (EC 4.1.1.41, 4.1.1.9), encoded by (457393.3.peg.1664 and 457393.3.peg.1667) or 457393.3.peg.534.
- 4 H2O + 5 L-valine => CO2 + H+ + 6 Isobutyrate, 2-Methylpropanoate + 5 Ammonium in the cytosol. Valine oxidation by gut bacteria, no gene assigned.

Genes: 457393.3.peg.1931, 457393.3.peg.1527, 457393.3.peg.1933, 457393.3.peg.1934, 457393.3.peg.1524, 457393.3.peg.1935, 457393.3.peg.2165, 457393.3.peg.1522, 457393.3.peg.1525, 457393.3.peg.1526, 457393.3.peg.1664, 457393.3.peg.1667, 457393.3.peg.534